Pathway: beta-Alanine metabolism - Asticcacaulis sp. MM231
KEGG pathway astm00410
Organism: Asticcacaulis sp. MM231 (Prokaryotes > Bacteria > Alphaproteobacteria > Asticcacaulis)
The steps and any description are KEGG's general ones. This genome's genes are matched to them by orthology.
Only part of this genome's gene assignments is listed here.
Class: Metabolism > Metabolism of other amino acids

Reactions:
- Propenoyl-CoA <=> 3-Hydroxypropionyl-CoA. 3-Hydroxypropionyl-CoA <=> Propenoyl-CoA + H2O (R03045, EC 4.2.1.17). Catalysed by 3-hydroxyacyl-CoA dehydrogenase / enoyl-CoA hydratase / 3-hydroxybutyryl-CoA epimerase: fadJ (MMA231_02430).
- 3-Oxopropanoate => Acetyl-CoA. 3-Oxopropanoate + CoA + NAD+ <=> Acetyl-CoA + CO2 + NADH + H+ (R00705, EC 1.2.1.18, 1.2.1.27). Catalysed by malonate-semialdehyde dehydrogenase (acetylating) / methylmalonate-semialdehyde dehydrogenase: bauC (MMA231_03883).
- 3-Oxopropanoate => Acetyl-CoA. 3-Oxopropanoate + CoA + NADP+ <=> Acetyl-CoA + CO2 + NADPH + H+ (R00706, EC 1.2.1.18). Catalysed by malonate-semialdehyde dehydrogenase (acetylating) / methylmalonate-semialdehyde dehydrogenase: bauC.
- 3-Oxopropanoate <=> beta-Alanine. L-Alanine + 3-Oxopropanoate <=> Pyruvate + beta-Alanine (R00907, EC 2.6.1.18). Catalysed by beta-alanine--pyruvate transaminase: bauA (MMA231_01529).
- beta-Alanine <=> 3-Oxopropanoate. beta-Alanine + 2-Oxoglutarate <=> 3-Oxopropanoate + L-Glutamate (R00908, EC 2.6.1.19). Catalysed by 4-aminobutyrate aminotransferase: puuE_2 (MMA231_03635); 4-aminobutyrate aminotransferase / (S)-3-amino-2-methylpropionate transaminase / 5-aminovalerate transaminase: puuE_1 (MMA231_00561).
- beta-Alanine => Pantothenate. ATP + (R)-Pantoate + beta-Alanine <=> AMP + Diphosphate + Pantothenate (R02473, EC 6.3.2.1). Catalysed by pantoate--beta-alanine ligase: panC (MMA231_02762).
- L-Aspartate => beta-Alanine. L-Aspartate <=> beta-Alanine + CO2 (R00489, EC 4.1.1.11). Catalysed by aspartate 1-decarboxylase: panD (MMA231_00356).
